Butanoate metabolism - Lactobacillus johnsonii N6.2
KEGG pathway ljn00650
Organism: Lactobacillus johnsonii N6.2 (Prokaryotes > Bacteria > Bacilli > Lactobacillus)
Projected from a reference pathway through KEGG orthologs, so not all of it need apply to this organism.
Class: Metabolism > Carbohydrate metabolism

Reactions:
* Acetyl-CoA <=> Acetoacetyl-CoA. 2 Acetyl-CoA <=> CoA + Acetoacetyl-CoA (R00238, EC 2.3.1.9). Catalysed by acetyl-CoA C-acetyltransferase: T285_06785.
* Acetoacetyl-CoA + Acetyl-CoA => (S)-3-Hydroxy-3-methylglutaryl-CoA. (S)-3-Hydroxy-3-methylglutaryl-CoA + CoA <=> Acetyl-CoA + H2O + Acetoacetyl-CoA (R01978, EC 2.3.3.10). Catalysed by hydroxymethylglutaryl-CoA synthase: T285_06775.
* Succinate semialdehyde => Succinate. Succinate semialdehyde + NAD+ + H2O <=> Succinate + NADH + H+ (R00713, EC 1.2.1.16). Catalysed by succinate-semialdehyde dehydrogenase / glutarate-semialdehyde dehydrogenase: T285_07850.
* Succinate semialdehyde => Succinate. Succinate semialdehyde + NADP+ + H2O <=> Succinate + NADPH + H+ (R00714, EC 1.2.1.16, 1.2.1.79). Catalysed by succinate-semialdehyde dehydrogenase / glutarate-semialdehyde dehydrogenase: T285_07850.
* Pyruvate => (S)-2-Acetolactate. (S)-2-Acetolactate + CO2 <=> 2 Pyruvate (R00226, EC 2.2.1.6). Catalysed by acetolactate synthase I/II/III large subunit: T285_05165.
* (S)-2-Acetolactate => (R)-Acetoin. (S)-2-Acetolactate <=> (R)-Acetoin + CO2 (R02948, EC 4.1.1.5). Catalysed by acetolactate decarboxylase: T285_05160.
* Butanal => Butanoyl-CoA. Butanal + CoA + NAD+ <=> Butanoyl-CoA + NADH + H+ (R01172, EC 1.2.1.10). Catalysed by acetaldehyde dehydrogenase / alcohol dehydrogenase: T285_07615.

Compounds on the reference map, across all species:
Pyruvate; Acetyl-CoA; L-Glutamate; 2-Oxoglutarate; Succinate; Succinyl-CoA; Fumarate; Methanol; Butanoyl-CoA; Acetoacetate; Acetone; Succinate semialdehyde; Butanoic acid; Acetoacetyl-CoA; 4-Aminobutanoate; (S)-3-Hydroxy-3-methylglutaryl-CoA; (R)-Malate; Diacetyl; (R)-Acetoin; Crotonoyl-CoA; 4-Hydroxybutanoic acid; (R)-3-Hydroxybutanoate; (S)-3-Hydroxybutanoyl-CoA; Maleic acid; Butanal; (S)-Acetoin; Propan-2-ol; Vinylacetyl-CoA; Glutaconyl-1-CoA; Butanoylphosphate; 2-Hydroxyglutarate; (R,R)-Butane-2,3-diol; (S,S)-Butane-2,3-diol; 2-Hydroxyglutaryl-CoA; (R)-3-Hydroxybutanoyl-CoA; (R)-3-((R)-3-Hydroxybutanoyloxy)butanoate; (S)-2-Acetolactate; 1-Butanol; Poly-beta-hydroxybutyrate; 3-Butynoate; 3-Butyn-1-al; 3-Butyn-1-ol; 4-Hydroxybutyryl-CoA; Methyl acetate; meso-2,3-Butanediol; Propane; Butane

Related pathways:
* Glycolysis / Gluconeogenesis; Citrate cycle (TCA cycle); Alanine, aspartate and glutamate metabolism; Arginine and proline metabolism; Pyruvate metabolism; Vitamin B6 metabolism
